Glycerophospholipid metabolism in Candidatus Sysuimicrobiota bacterium CSP1-3
Subsystem of 1640515.0 (lanl/friendlyNets), a genome-scale metabolic model of Candidatus Sysuimicrobiota bacterium CSP1-3. It holds 3 reactions and 3 genes.
The model file names no subsystems; reactions are grouped by the subsystem or pathway that their identifiers have in BiGG, VMH, KEGG or MetaCyc, so a group may be only a fragment of its pathway.

1. sn-Glycero-3-phosphocholine glycerophosphohydrolase, EC 3.1.4.2, 3.1.4.46
   Glycerophosphocholine + H2O => Choline + H+ + Glycerol-3-phosphate  (cytosol)
   Genes: KRT76037.1 or KRT75823.1 or KRT75713.1

2. CTP:sn-glycerol-3-phosphate cytidylyltransferase, EC 2.7.7.39
   CTP + Glycerol-3-phosphate => PPi + CDPglycerol  (cytosol)

3. sn-Glycero-3-phosphoethanolamine glycerophosphohydrolase, EC 3.1.4.2, 3.1.4.46
   Glycerophosphoethanolamine + H2O => Aminoethanol + H+ + Glycerol-3-phosphate  (cytosol)
   Genes: KRT76037.1 or KRT75823.1 or KRT75713.1